AGORA2 Klebsiella pneumoniae pneumoniae MGH78578: Glycerophospholipid metabolism (part 1 of 2)
Organism: Klebsiella pneumoniae pneumoniae MGH78578
235 reactions and 33 genes.
Reactions are grouped by the subsystem they have in other AGORA2 strains.

1. 14-methyl-hexa-decanoyl-ACP[acyl-carrier-protein] transferase, EC 2.3.1.180
   14-methyl-hexa-decanoyl-ACP + CoA <-> acyl carrier protein + fa12coa,Anteiso-C17:0 CoA Anteisoheptadecanoyl-CoA  (cytoplasm)
   Genes: 272620.3.peg.1107 or 272620.3.peg.1564
   MetaNetX MNXR53361

2. 2-methylbutanoyl-CoA[acyl-carrier-protein] transferase, EC 2.3.1.180
   2-methylbutanoyl-CoA(4-) + acyl carrier protein <-> 2-methylbutanoyl-ACP,2-methylbutyryl-ACP + CoA  (cytoplasm)
   Genes: 272620.3.peg.1107 or 272620.3.peg.1564
   MetaNetX MNXR53357

3. 12-methyl-tetra-decanoyl-ACP[acyl-carrier-protein] transferase, EC 2.3.1.180
   12-methyl-tetra-decanoyl-ACP + CoA <-> acyl carrier protein + fa4coa,Anteiso-C15:0 CoA Anteisopentadecanoyl-CoA  (cytoplasm)
   Genes: 272620.3.peg.1107 or 272620.3.peg.1564
   MetaNetX MNXR53360

4. 2-methylpropionyl-CoA[acyl-carrier-protein] transferase, EC 2.3.1.180
   acyl carrier protein + isobutyryl-CoA(4-) <-> 2-methylpropionyl-ACP,isobutyryl-ACP + CoA  (cytoplasm)
   Genes: 272620.3.peg.1107 or 272620.3.peg.1564
   MetaNetX MNXR53359

5. 14-methyl-pentadecanoyl-ACP[acyl-carrier-protein] transferase, EC 2.3.1.180
   14-methyl-pentadecanoyl-ACP + CoA <-> acyl carrier protein + fa6coa,Iso-C16:0 CoA Isohexadecanoyl-CoA  (cytoplasm)
   Genes: 272620.3.peg.1107 or 272620.3.peg.1564
   MetaNetX MNXR53365

6. 15-methyl-hexa-decanoyl-ACP[acyl-carrier-protein] transferase, EC 2.3.1.180
   15-methyl-hexa-decanoyl-ACP + CoA <-> acyl carrier protein + fa11coa, Iso-C17:0 CoA Isoheptadecanoyl-CoA  (cytoplasm)
   Genes: 272620.3.peg.1107 or 272620.3.peg.1564
   MetaNetX MNXR53363

7. 13-methyl-tetra-decanoyl-ACP[acyl-carrier-protein] transferase, EC 2.3.1.180
   13-methyl-tetra-decanoyl-ACP + CoA <-> acyl carrier protein + fa3coa,Iso-C15:0 CoA Isopentadecanoyl-CoA  (cytoplasm)
   Genes: 272620.3.peg.1107 or 272620.3.peg.1564
   MetaNetX MNXR53362

8. 12-methyl-tridecanoyl-ACP[acyl-carrier-protein] transferase, EC 2.3.1.180
   12-methyl-tridecanoyl-ACP + CoA <-> acyl carrier protein + fa1coa,Iso-C14:0 CoA Isotetradecanoyl-CoA  (cytoplasm)
   Genes: 272620.3.peg.1107 or 272620.3.peg.1564
   MetaNetX MNXR53364

9. 3-methylbutanoyl-CoA[acyl-carrier-protein] transferase, EC 2.3.1.180
   acyl carrier protein + Isovaleryl-CoA <-> 3-methylbutanoyl-ACP,isovaleryl-ACP + CoA  (cytoplasm)
   Genes: 272620.3.peg.1107 or 272620.3.peg.1564
   MetaNetX MNXR53358

10. hexadecanoyl-ACP[acyl-carrier-protein] transferase, EC 2.3.1.180
   CoA + Palmitoyl-ACP (n-C16:0ACP) <-> acyl carrier protein + Palmitoyl-CoA (n-C16:0CoA)  (cytoplasm)
   Genes: 272620.3.peg.1107 or 272620.3.peg.1564
   MetaNetX MNXR78083

11. stearyl-ACP[acyl-carrier-protein] transferase, EC 2.3.1.180
   CoA + Octadecanoyl-ACP (n-C18:0ACP) <-> acyl carrier protein + Stearoyl-CoA (n-C18:0CoA)  (cytoplasm)
   Genes: 272620.3.peg.1107 or 272620.3.peg.1564
   MetaNetX MNXR53368

12. tetradecanoyl-ACP[acyl-carrier-protein] transferase, EC 2.3.1.180
   CoA + Myristoyl-ACP (n-C14:0ACP) <-> acyl carrier protein + Tetradecanoyl-CoA (n-C14:0CoA)  (cytoplasm)
   Genes: 272620.3.peg.1107 or 272620.3.peg.1564
   MetaNetX MNXR53366

13. myristoyl-1-acylglycerol-3-phosphate O-acyltransferase, EC 2.3.1.51
   1-tetradecanoyl-sn-glycerol 3-phosphate + Tetradecanoyl-CoA (n-C14:0CoA) -> CoA + 1,2-ditetradecanoyl-sn-glycerol 3-phosphate  (cytoplasm)
   Genes: 272620.3.peg.3440
   MetaNetX MNXR94333

14. CDP-diacylglycerol synthetase (n-C14:0), EC 2.7.7.41
   CTP + H+ + 1,2-ditetradecanoyl-sn-glycerol 3-phosphate -> CDP-1,2-ditetradecanoylglycerol + Diphosphate  (cytoplasm)
   Genes: 272620.3.peg.192
   MetaNetX MNXR82152

15. CDP-Diacylglycerol pyrophostatase (n-C14:0), EC 3.6.1.26
   CDP-1,2-ditetradecanoylglycerol + H2O -> CMP + 2 H+ + 1,2-ditetradecanoyl-sn-glycerol 3-phosphate  (cytoplasm)
   Genes: 272620.3.peg.4047
   MetaNetX MNXR81884

16. Phospholipase A1 (phosphatidate, n-C14:0), EC 3.1.1.32
   H2O + 1,2-ditetradecanoyl-sn-glycerol 3-phosphate -> 2-tetradecanoyl-sn-glycerol 3-phosphate + tetradecanoate (n-C14:0)  (cytoplasm)
   Genes: 272620.3.peg.4349
   MetaNetX MNXR83914

17. Lysophospholipase L2 (2-acylglycerophosphotidate, n-C14:0), EC 3.1.1.5
   2-tetradecanoyl-sn-glycerol 3-phosphate + H2O -> Glycerol 3-phosphate + 2 H+ + tetradecanoate (n-C14:0)  (cytoplasm)
   Genes: 272620.3.peg.4354
   MetaNetX MNXR69348

18. glycerol-3-phosphate acyltransferase (C12:0), EC 2.3.1.15
   Dodecanoyl-ACP (n-C12:0ACP) + Glycerol 3-phosphate -> 1-acyl-sn-glycerol 3-phosphate(2-) + acyl carrier protein  (cytoplasm)
   Genes: (272620.3.peg.1105 and 272620.3.peg.3469) or 272620.3.peg.4447
   MetaNetX MNXR55513

19. 1-tetradecanoyl-sn-glycerol 3-phosphate O-acyltransferase (n-C12:0), EC 2.3.1.51
   1-acyl-sn-glycerol 3-phosphate(2-) + Dodecanoyl-ACP (n-C12:0ACP) -> acyl carrier protein + 1,2-didodecanoyl-sn-glycerol 3-phosphate  (cytoplasm)
   Genes: 272620.3.peg.3440
   MetaNetX MNXR68311

20. CDP-diacylglycerol synthetase (n-C12:0), EC 2.7.7.41
   CTP + H+ + 1,2-didodecanoyl-sn-glycerol 3-phosphate -> CDP-1,2-didodecanoylglycerol + Diphosphate  (cytoplasm)
   Genes: 272620.3.peg.192
   MetaNetX MNXR68647

21. CDP-Diacylglycerol pyrophostatase (n-C12:0), EC 3.6.1.26
   CDP-1,2-didodecanoylglycerol + H2O -> CMP + 2 H+ + 1,2-didodecanoyl-sn-glycerol 3-phosphate  (cytoplasm)
   Genes: 272620.3.peg.4047
   MetaNetX MNXR68488

22. Phospholipase A1 (phosphatidate, n-C12:0), EC 3.1.1.32
   H2O + 1,2-didodecanoyl-sn-glycerol 3-phosphate -> 2-dodecanoyl-sn-glycerol 3-phosphate + laurate  (cytoplasm)
   Genes: 272620.3.peg.4349
   MetaNetX MNXR69721

23. Lysophospholipase L2 (2-acylglycerophosphotidate, n-C12:0), EC 3.1.1.5
   2-dodecanoyl-sn-glycerol 3-phosphate + H2O -> laurate + Glycerol 3-phosphate + 2 H+  (cytoplasm)
   Genes: 272620.3.peg.4354
   MetaNetX MNXR69347

24. glycerol-3-phosphate acyltransferase (C14:0), EC 2.3.1.15
   Glycerol 3-phosphate + Myristoyl-ACP (n-C14:0ACP) -> 1-tetradecanoyl-sn-glycerol 3-phosphate + acyl carrier protein  (cytoplasm)
   Genes: (272620.3.peg.1105 and 272620.3.peg.3469) or 272620.3.peg.4447
   MetaNetX MNXR69065

25. 1-tetradecanoyl-sn-glycerol 3-phosphate O-acyltransferase (n-C14:0), EC 2.3.1.51
   1-tetradecanoyl-sn-glycerol 3-phosphate + Myristoyl-ACP (n-C14:0ACP) -> acyl carrier protein + 1,2-ditetradecanoyl-sn-glycerol 3-phosphate  (cytoplasm)
   Genes: 272620.3.peg.3440
   MetaNetX MNXR81582

26. Phospholipase A2 (phosphatidate, n-C14:0), EC 3.1.1.4
   H2O + 1,2-ditetradecanoyl-sn-glycerol 3-phosphate -> 1-tetradecanoyl-sn-glycerol 3-phosphate + H+ + tetradecanoate (n-C14:0)  (cytoplasm)
   Genes: 272620.3.peg.4349
   MetaNetX MNXR83922

27. Lysophospholipase L1 (2-acylglycerophosphotidate, n-C14:0), EC 3.1.1.5
   1-tetradecanoyl-sn-glycerol 3-phosphate + H2O -> Glycerol 3-phosphate + H+ + tetradecanoate (n-C14:0)  (cytoplasm)
   Genes: 272620.3.peg.4354
   MetaNetX MNXR3270

28. glycerol-3-phosphate acyltransferase (C14:1), EC 2.3.1.15
   Glycerol 3-phosphate + cis-tetradec-7-enoyl-[acyl-carrier protein] (n-C14:1) -> 1-tetradec-7-enoyl-sn-glycerol 3-phosphate + acyl carrier protein  (cytoplasm)
   Genes: (272620.3.peg.1105 and 272620.3.peg.3469) or 272620.3.peg.4447
   MetaNetX MNXR69066

29. 1-tetradec-7-enoyl-sn-glycerol 3-phosphate O-acyltransferase (n-C14:1), EC 2.3.1.51
   1-tetradec-7-enoyl-sn-glycerol 3-phosphate + cis-tetradec-7-enoyl-[acyl-carrier protein] (n-C14:1) -> acyl carrier protein + 1,2-ditetradec-7-enoyl-sn-glycerol 3-phosphate  (cytoplasm)
   Genes: 272620.3.peg.3440
   MetaNetX MNXR68313

30. CDP-diacylglycerol synthetase (n-C14:1), EC 2.7.7.41
   CTP + H+ + 1,2-ditetradec-7-enoyl-sn-glycerol 3-phosphate -> CDP-1,2-ditetradec-7-enoylglycerol + Diphosphate  (cytoplasm)
   Genes: 272620.3.peg.192
   MetaNetX MNXR68649

31. CDP-Diacylglycerol pyrophostatase (n-C14:1), EC 3.6.1.26
   CDP-1,2-ditetradec-7-enoylglycerol + H2O -> CMP + 2 H+ + 1,2-ditetradec-7-enoyl-sn-glycerol 3-phosphate  (cytoplasm)
   Genes: 272620.3.peg.4047
   MetaNetX MNXR68490

32. Phospholipase A1 (phosphatidate, n-C14:1), EC 3.1.1.32
   H2O + 1,2-ditetradec-7-enoyl-sn-glycerol 3-phosphate -> 2-tetradec-7-enoyl-sn-glycerol 3-phosphate + tetradecenoate (n-C14:1)  (cytoplasm)
   Genes: 272620.3.peg.4349
   MetaNetX MNXR69723

33. Lysophospholipase L2 (2-acylglycerophosphotidate, n-C14:1), EC 3.1.1.5
   2-tetradec-7-enoyl-sn-glycerol 3-phosphate + H2O -> Glycerol 3-phosphate + 2 H+ + tetradecenoate (n-C14:1)  (cytoplasm)
   Genes: 272620.3.peg.4354
   MetaNetX MNXR69349

34. glycerol-3-phosphate acyltransferase (C16:0), EC 2.3.1.15
   Glycerol 3-phosphate + Palmitoyl-ACP (n-C16:0ACP) -> 1-hexadecanoyl-sn-glycerol 3-phosphate + acyl carrier protein  (cytoplasm)
   Genes: (272620.3.peg.1105 and 272620.3.peg.3469) or 272620.3.peg.4447
   MetaNetX MNXR69067

35. palmitoyl-1-acylglycerol-3-phosphate O-acyltransferase, EC 2.3.1.51
   1-hexadecanoyl-sn-glycerol 3-phosphate + Palmitoyl-CoA (n-C16:0CoA) -> CoA + 1,2-dihexadecanoyl-sn-glycerol 3-phosphate  (cytoplasm)
   Genes: 272620.3.peg.3440
   MetaNetX MNXR94332

36. CDP-diacylglycerol synthetase (n-C16:0), EC 2.7.7.41
   CTP + H+ + 1,2-dihexadecanoyl-sn-glycerol 3-phosphate -> CDP-1,2-dihexadecanoylglycerol + Diphosphate  (cytoplasm)
   Genes: 272620.3.peg.192
   MetaNetX MNXR82153

37. CDP-Diacylglycerol pyrophostatase (n-C16:0), EC 3.6.1.26
   CDP-1,2-dihexadecanoylglycerol + H2O -> CMP + 2 H+ + 1,2-dihexadecanoyl-sn-glycerol 3-phosphate  (cytoplasm)
   Genes: 272620.3.peg.4047
   MetaNetX MNXR81885

38. Phospholipase A1 (phosphatidate, n-C16:0), EC 3.1.1.32
   H2O + 1,2-dihexadecanoyl-sn-glycerol 3-phosphate -> 2-hexadecanoyl-sn-glycerol 3-phosphate + Hexadecanoate (n-C16:0)  (cytoplasm)
   Genes: 272620.3.peg.4349
   MetaNetX MNXR83915

39. Lysophospholipase L2 (2-acylglycerophosphotidate, n-C16:0), EC 3.1.1.5
   2-hexadecanoyl-sn-glycerol 3-phosphate + H2O -> Glycerol 3-phosphate + 2 H+ + Hexadecanoate (n-C16:0)  (cytoplasm)
   Genes: 272620.3.peg.4354
   MetaNetX MNXR83224

40. glycerol-3-phosphate acyltransferase (C16:1), EC 2.3.1.15
   Glycerol 3-phosphate + cis-hexadec-9-enoyl-[acyl-carrier protein] (n-C16:1) -> 1-hexadec-9-enoyl-sn-glycerol 3-phosphate + acyl carrier protein  (cytoplasm)
   Genes: (272620.3.peg.1105 and 272620.3.peg.3469) or 272620.3.peg.4447
   MetaNetX MNXR82925

41. 1-hexadec-7-enoyl-sn-glycerol 3-phosphate O-acyltransferase (n-C16:1), EC 2.3.1.51
   1-hexadec-9-enoyl-sn-glycerol 3-phosphate + cis-hexadec-9-enoyl-[acyl-carrier protein] (n-C16:1) -> acyl carrier protein + 1,2-dihexadec-9-enoyl-sn-glycerol 3-phosphate  (cytoplasm)
   Genes: 272620.3.peg.3440
   MetaNetX MNXR81585

42. CDP-diacylglycerol synthetase (n-C16:1), EC 2.7.7.41
   CTP + H+ + 1,2-dihexadec-9-enoyl-sn-glycerol 3-phosphate -> CDP-1,2-dihexadec-9-enoylglycerol + Diphosphate  (cytoplasm)
   Genes: 272620.3.peg.192
   MetaNetX MNXR68652

43. CDP-Diacylglycerol pyrophostatase (n-C16:1), EC 3.6.1.26
   CDP-1,2-dihexadec-9-enoylglycerol + H2O -> CMP + 2 H+ + 1,2-dihexadec-9-enoyl-sn-glycerol 3-phosphate  (cytoplasm)
   Genes: 272620.3.peg.4047
   MetaNetX MNXR68493

44. Phospholipase A1 (phosphatidate, n-C16:1), EC 3.1.1.32
   H2O + 1,2-dihexadec-9-enoyl-sn-glycerol 3-phosphate -> 2-hexadec-9-enoyl-sn-glycerol 3-phosphate + Hexadecenoate (n-C16:1)  (cytoplasm)
   Genes: 272620.3.peg.4349
   MetaNetX MNXR80400

45. Lysophospholipase L2 (2-acylglycerophosphotidate, n-C16:1), EC 3.1.1.5
   2-hexadec-9-enoyl-sn-glycerol 3-phosphate + H2O -> Glycerol 3-phosphate + 2 H+ + Hexadecenoate (n-C16:1)  (cytoplasm)
   Genes: 272620.3.peg.4354
   MetaNetX MNXR80385

46. glycerol-3-phosphate acyltransferase (C18:0), EC 2.3.1.15
   Glycerol 3-phosphate + Octadecanoyl-ACP (n-C18:0ACP) -> 1-octadecanoyl-sn-glycerol 3-phosphate + acyl carrier protein  (cytoplasm)
   Genes: (272620.3.peg.1105 and 272620.3.peg.3469) or 272620.3.peg.4447
   MetaNetX MNXR82926

47. stearoyl-1-acylglycerol-3-phosphate O-acyltransferase, EC 2.3.1.51
   1-octadecanoyl-sn-glycerol 3-phosphate + Stearoyl-CoA (n-C18:0CoA) -> CoA + 1,2-dioctadecanoyl-sn-glycerol 3-phosphate  (cytoplasm)
   Genes: 272620.3.peg.3440
   MetaNetX MNXR94334

48. CDP-diacylglycerol synthetase (n-C18:0), EC 2.7.7.41
   CTP + H+ + 1,2-dioctadecanoyl-sn-glycerol 3-phosphate -> CDP-1,2-dioctadecanoylglycerol + Diphosphate  (cytoplasm)
   Genes: 272620.3.peg.192
   MetaNetX MNXR82154

49. CDP-Diacylglycerol pyrophostatase (n-C18:0), EC 3.6.1.26
   CDP-1,2-dioctadecanoylglycerol + H2O -> CMP + 2 H+ + 1,2-dioctadecanoyl-sn-glycerol 3-phosphate  (cytoplasm)
   Genes: 272620.3.peg.4047
   MetaNetX MNXR81886

50. Phospholipase A1 (phosphatidate, n-C18:0), EC 3.1.1.32
   H2O + 1,2-dioctadecanoyl-sn-glycerol 3-phosphate -> 2-octadecanoyl-sn-glycerol 3-phosphate + octadecanoate (n-C18:0)  (cytoplasm)
   Genes: 272620.3.peg.4349
   MetaNetX MNXR83916

51. Lysophospholipase L2 (2-acylglycerophosphotidate, n-C18:0), EC 3.1.1.5
   2-octadecanoyl-sn-glycerol 3-phosphate + H2O -> Glycerol 3-phosphate + 2 H+ + octadecanoate (n-C18:0)  (cytoplasm)
   Genes: 272620.3.peg.4354
   MetaNetX MNXR83225

52. glycerol-3-phosphate acyltransferase (C18:1), EC 2.3.1.15
   Glycerol 3-phosphate + cis-octadec-11-enoyl-[acyl-carrier protein] (n-C18:1) -> 1-octadec-11-enoyl-sn-glycerol 3-phosphate + acyl carrier protein  (cytoplasm)
   Genes: (272620.3.peg.1105 and 272620.3.peg.3469) or 272620.3.peg.4447
   MetaNetX MNXR82928

53. 1-octadec-7-enoyl-sn-glycerol 3-phosphate O-acyltransferase (n-C18:1), EC 2.3.1.51
   1-octadec-11-enoyl-sn-glycerol 3-phosphate + cis-octadec-11-enoyl-[acyl-carrier protein] (n-C18:1) -> acyl carrier protein + 1,2-dioctadec-11-enoyl-sn-glycerol 3-phosphate  (cytoplasm)
   Genes: 272620.3.peg.3440
   MetaNetX MNXR81588

54. CDP-diacylglycerol synthetase (n-C18:1), EC 2.7.7.41
   CTP + H+ + 1,2-dioctadec-11-enoyl-sn-glycerol 3-phosphate -> CDP-1,2-dioctadec-11-enoylglycerol + Diphosphate  (cytoplasm)
   Genes: 272620.3.peg.192
   MetaNetX MNXR68654

55. CDP-Diacylglycerol pyrophostatase (n-C18:1), EC 3.6.1.26
   CDP-1,2-dioctadec-11-enoylglycerol + H2O -> CMP + 2 H+ + 1,2-dioctadec-11-enoyl-sn-glycerol 3-phosphate  (cytoplasm)
   Genes: 272620.3.peg.4047
   MetaNetX MNXR68495

56. Phospholipase A1 (phosphatidate, n-C18:1), EC 3.1.1.32
   H2O + 1,2-dioctadec-11-enoyl-sn-glycerol 3-phosphate -> 2-octadec-11-enoyl-sn-glycerol 3-phosphate + octadecenoate (n-C18:1)  (cytoplasm)
   Genes: 272620.3.peg.4349
   MetaNetX MNXR69727

57. Lysophospholipase L2 (2-acylglycerophosphotidate, n-C18:1), EC 3.1.1.5
   2-octadec-11-enoyl-sn-glycerol 3-phosphate + H2O -> Glycerol 3-phosphate + 2 H+ + octadecenoate (n-C18:1)  (cytoplasm)
   Genes: 272620.3.peg.4354
   MetaNetX MNXR69352

58. anteisopentadecanoyl-glycerol-3-phosphate O-acyltransferase, EC 2.3.1.15
   fa4coa,Anteiso-C15:0 CoA Anteisopentadecanoyl-CoA + Glycerol 3-phosphate + H+ -> 1-anteisopentadecanoyl-sn-glycerol 3-phosphate (12-methyl-tetradecanoyl, anteiso-C15) + CoA  (cytoplasm)
   Genes: (272620.3.peg.1105 and 272620.3.peg.3469) or 272620.3.peg.4447
   MetaNetX MNXR28666

59. anteisopentadecanoyl-1-acylglycerol-3-phosphate O-acyltransferase, EC 2.3.1.51
   1-anteisopentadecanoyl-sn-glycerol 3-phosphate (12-methyl-tetradecanoyl, anteiso-C15) + fa4coa,Anteiso-C15:0 CoA Anteisopentadecanoyl-CoA -> CoA + H+ + 1,2-dianteisopentadecanoyl-sn-glycerol 3-phosphate (12-methyl-tetradecanoyl, anteiso-C15)  (cytoplasm)
   Genes: 272620.3.peg.3440
   MetaNetX MNXR28675

60. anteisopentadecanoyl-phosphatidate cytidylyltransferase, EC 2.7.7.41
   CTP + H+ + 1,2-dianteisopentadecanoyl-sn-glycerol 3-phosphate (12-methyl-tetradecanoyl, anteiso-C15) -> CDP-1,2-dianteisopentadecanoylglycerol (12-methyl-tetradecanoyl, anteiso-C15) + Diphosphate  (cytoplasm)
   Genes: 272620.3.peg.192
   MetaNetX MNXR80505

61. anteisopentadecanoyl-CDPdiacylglycerolsn-glycerol-3-phosphate 3-phosphatidyltransferase, EC 2.7.8.5
   CDP-1,2-dianteisopentadecanoylglycerol (12-methyl-tetradecanoyl, anteiso-C15) + Glycerol 3-phosphate -> CMP + H+ + Phosphatidylglycerophosphate (12-methyl-tetradecanoyl, anteiso-C15)  (cytoplasm)
   Genes: 272620.3.peg.2422
   MetaNetX MNXR28720

62. anteisopentadecanoyl-Phosphatidylglycerophosphate phosphohydrolase, EC 3.1.3.27
   H2O + Phosphatidylglycerophosphate (12-methyl-tetradecanoyl, anteiso-C15) -> Phosphatidylglycerol (12-methyl-tetradecanoyl, anteiso-C15) + phosphate  (cytoplasm)
   Genes: 272620.3.peg.1298 or 272620.3.peg.374
   MetaNetX MNXR28726

63. anteisopentadecanoyl-cardiolipin synthase, EC 2.7.8.-
   2 Phosphatidylglycerol (12-methyl-tetradecanoyl, anteiso-C15) <-> cardiolipin (12-methyl-tetradecanoyl, anteiso-C15) + Glycerol  (cytoplasm)
   Genes: 272620.3.peg.2207 or 272620.3.peg.831
   MetaNetX MNXR80560

64. myristoyl-cardiolipin synthase, EC 2.7.8.-
   2 Phosphatidylglycerol (ditetradecanoyl, n-C14:0) <-> cardiolipin (tetratetradecanoyl, n-C14:0) + Glycerol  (cytoplasm)
   Genes: 272620.3.peg.2207 or 272620.3.peg.831
   MetaNetX MNXR94338

65. palmitoyl-cardiolipin synthase, EC 2.7.8.-
   2 Phosphatidylglycerol (dihexadecanoyl, n-C16:0) <-> cardiolipin (tetrahexadecanoyl, n-C16:0) + Glycerol  (cytoplasm)
   Genes: 272620.3.peg.2207 or 272620.3.peg.831
   MetaNetX MNXR80553

66. stearoyl-cardiolipin synthase, EC 2.7.8.-
   2 Phosphatidylglycerol (dioctadecanoyl, n-C18:0) <-> cardiolipin (tetraoctadecanoyl, n-C18:0) + Glycerol  (cytoplasm)
   Genes: 272620.3.peg.2207 or 272620.3.peg.831
   MetaNetX MNXR80555

67. anteisoheptadecanoyl-cardiolipin synthase, EC 2.7.8.-
   2 Phosphatidylglycerol (14-methyl-hexadecanoyl, anteiso-C17) <-> cardiolipin (14-methyl-hexadecanoyl, anteiso-C17) + Glycerol  (cytoplasm)
   Genes: 272620.3.peg.2207 or 272620.3.peg.831
   MetaNetX MNXR80557

68. isotetradecanoyl-cardiolipin synthase, EC 2.7.8.-
   2 Phosphatidylglycerol (12-methyltridecanoyl, iso-C14) <-> cardiolipin (12-methyl-tridecanoyl, iso-C14) + Glycerol  (cytoplasm)
   Genes: 272620.3.peg.2207 or 272620.3.peg.831
   MetaNetX MNXR80558

69. isopentadecanoyl-cardiolipin synthase, EC 2.7.8.-
   2 Phosphatidylglycerol (13-methyltetradecanoyl, iso-C15) <-> cardiolipin (13-methyl-tetradecanoyl, iso-C15) + Glycerol  (cytoplasm)
   Genes: 272620.3.peg.2207 or 272620.3.peg.831
   MetaNetX MNXR80559

70. isohexadecanoyl-cardiolipin synthase, EC 2.7.8.-
   2 Phosphatidylglycerol (14-methylpentadecanoyl, iso-C16) <-> cardiolipin (14-methyl-pentadecanoyl, iso-C16) + Glycerol  (cytoplasm)
   Genes: 272620.3.peg.2207 or 272620.3.peg.831
   MetaNetX MNXR80561

71. isoheptadecanoyl-cardiolipin synthase, EC 2.7.8.-
   2 Phosphatidylglycerol (15-methyl-hexadecanoyl, iso-C17) <-> cardiolipin (15-methyl-hexadecanoyl, iso-C17) + Glycerol  (cytoplasm)
   Genes: 272620.3.peg.2207 or 272620.3.peg.831
   MetaNetX MNXR80556

72. Glycerol dehydratase, EC 4.2.1.30
   Glycerol -> 3-Hydroxypropanal + H2O  (cytoplasm)
   Genes: 272620.3.peg.3528 and 272620.3.peg.3529 and 272620.3.peg.3530
   MetaNetX MNXR70808

73. Glycerol dehydrogenase, EC 1.1.1.6
   Glycerol + NAD+ -> glycerone + H+ + NADH  (cytoplasm)
   Genes: 272620.3.peg.3536 or 272620.3.peg.4283 or 272620.3.peg.640
   MetaNetX MNXR69172

74. dihydroxyacetone kinase, EC 2.7.1.29
   ATP + glycerone -> ADP + Dihydroxyacetone phosphate + H+  (cytoplasm)
   Genes: 272620.3.peg.3540
   MetaNetX MNXR1537

75. Alkaline Phosphatase, EC 3.1.3.1
   Dihydroxyacetone phosphate + H2O -> glycerone + phosphate  (cytoplasm)
   Genes: 272620.3.peg.329
   MetaNetX MNXR662

76. Glycerol-3-Phosphate Dehydrogenase (NAD), EC 1.1.1.94
   Glycerol 3-phosphate + NAD+ <-> Dihydroxyacetone phosphate + H+ + NADH  (cytoplasm)
   Genes: 272620.3.peg.3992
   MetaNetX MNXR2438

77. Glycerol hydro-lyase, EC 4.2.1.30
   Glycerol <-> H2O + (S)-lactaldehyde  (cytoplasm)
   Genes: 272620.3.peg.3528 and 272620.3.peg.3529 and 272620.3.peg.3530
   MetaNetX MNXR73724

78. Glycerol Kinase, EC 2.7.1.30
   ATP + Glycerol -> ADP + Glycerol 3-phosphate + H+  (cytoplasm)
   Genes: 272620.3.peg.4051
   Rhea 21647; KEGG R00847; MetaNetX MNXR100348

79. anteisoheptadecanoyl-glycerol-3-phosphate O-acyltransferase, EC 2.3.1.15
   fa12coa,Anteiso-C17:0 CoA Anteisoheptadecanoyl-CoA + Glycerol 3-phosphate -> 1-anteisoheptadecanoyl-sn-glycerol 3-phosphate (14-methyl-hexadecanoyl, anteiso-C17) + CoA  (cytoplasm)
   Genes: (272620.3.peg.1105 and 272620.3.peg.3469) or 272620.3.peg.4447
   MetaNetX MNXR28663

80. anteisoheptadecanoyl-1-acylglycerol-3-phosphate O-acyltransferase, EC 2.3.1.51
   1-anteisoheptadecanoyl-sn-glycerol 3-phosphate (14-methyl-hexadecanoyl, anteiso-C17) + fa12coa,Anteiso-C17:0 CoA Anteisoheptadecanoyl-CoA -> CoA + 1,2-dianteisoheptadecanoyl-sn-glycerol 3-phosphate (14-methyl-hexadecanoyl, anteiso-C17)  (cytoplasm)
   Genes: 272620.3.peg.3440
   MetaNetX MNXR28671

81. anteisoheptadecanoyl-phosphatidate cytidylyltransferase, EC 2.7.7.41
   CTP + H+ + 1,2-dianteisoheptadecanoyl-sn-glycerol 3-phosphate (14-methyl-hexadecanoyl, anteiso-C17) -> CDP-1,2-dianteisoheptadecanoylglycerol (14-methyl-hexadecanoyl, anteiso-C17) + Diphosphate  (cytoplasm)
   Genes: 272620.3.peg.192
   MetaNetX MNXR80502

82. anteisoheptadecanoyl-CDPdiacylglycerolsn-glycerol-3-phosphate 3-phosphatidyltransferase, EC 2.7.8.5
   CDP-1,2-dianteisoheptadecanoylglycerol (14-methyl-hexadecanoyl, anteiso-C17) + Glycerol 3-phosphate -> CMP + H+ + Phosphatidylglycerophosphate (14-methyl-hexadecanoyl, anteiso-C17)  (cytoplasm)
   Genes: 272620.3.peg.2422
   MetaNetX MNXR28717

83. anteisoheptadecanoyl-Phosphatidylglycerophosphate phosphohydrolase, EC 3.1.3.27
   H2O + Phosphatidylglycerophosphate (14-methyl-hexadecanoyl, anteiso-C17) -> Phosphatidylglycerol (14-methyl-hexadecanoyl, anteiso-C17) + phosphate  (cytoplasm)
   Genes: 272620.3.peg.1298 or 272620.3.peg.374
   MetaNetX MNXR28723

84. anteisoheptadecanoyl-CDPdiacylglycerol-serine O-phosphatidyltransferase, EC 2.7.8.8
   CDP-1,2-dianteisoheptadecanoylglycerol (14-methyl-hexadecanoyl, anteiso-C17) + L-serine -> CMP + H+ + Phosphatidylserine (14-methyl-hexadecanoyl, anteiso-C17)  (cytoplasm)
   Genes: 272620.3.peg.2916
   MetaNetX MNXR28684

85. anteisoheptadecanoyl-phosphatidylserine decarboxylase, EC 4.1.1.65
   H+ + Phosphatidylserine (14-methyl-hexadecanoyl, anteiso-C17) -> CO2 + Phosphatidylethanolamine (14-methyl-hexadecanoyl, anteiso-C17)  (cytoplasm)
   Genes: 272620.3.peg.4574
   MetaNetX MNXR28690

86. isotetradecanoyl-glycerol-3-phosphate O-acyltransferase, EC 2.3.1.15
   Glycerol 3-phosphate + H+ + fa1coa,Iso-C14:0 CoA Isotetradecanoyl-CoA -> 1-isotetradecanoyl-sn-glycerol 3-phosphate (12-methyl-tridecanoyl, iso-C14) + CoA  (cytoplasm)
   Genes: (272620.3.peg.1105 and 272620.3.peg.3469) or 272620.3.peg.4447
   MetaNetX MNXR28664

87. isotetradecanoyl-1-acylglycerol-3-phosphate O-acyltransferase, EC 2.3.1.51
   1-isotetradecanoyl-sn-glycerol 3-phosphate (12-methyl-tridecanoyl, iso-C14) + fa1coa,Iso-C14:0 CoA Isotetradecanoyl-CoA -> CoA + H+ + 1,2-diisotetradecanoyl-sn-glycerol 3-phosphate (12-methyl-tridecanoyl, iso-C14)  (cytoplasm)
   Genes: 272620.3.peg.3440
   MetaNetX MNXR28673

88. isotetradecanoyl-phosphatidate cytidylyltransferase, EC 2.7.7.41
   CTP + H+ + 1,2-diisotetradecanoyl-sn-glycerol 3-phosphate (12-methyl-tridecanoyl, iso-C14) -> CDP-1,2-diisotetradecanoylglycerol (12-methyl-tridecanoyl, iso-C14) + Diphosphate  (cytoplasm)
   Genes: 272620.3.peg.192
   MetaNetX MNXR80503

89. isotetradecanoyl-CDPdiacylglycerolsn-glycerol-3-phosphate 3-phosphatidyltransferase, EC 2.7.8.5
   CDP-1,2-diisotetradecanoylglycerol (12-methyl-tridecanoyl, iso-C14) + Glycerol 3-phosphate -> CMP + H+ + Phosphatidylglycerophosphate (12-methyltridecanoyl, iso-C14)  (cytoplasm)
   Genes: 272620.3.peg.2422
   MetaNetX MNXR28718

90. isotetradecanoyl-Phosphatidylglycerophosphate phosphohydrolase, EC 3.1.3.27
   H2O + Phosphatidylglycerophosphate (12-methyltridecanoyl, iso-C14) -> Phosphatidylglycerol (12-methyltridecanoyl, iso-C14) + phosphate  (cytoplasm)
   Genes: 272620.3.peg.1298 or 272620.3.peg.374
   MetaNetX MNXR28724

91. isotetradecanoyl-CDPdiacylglycerol-serine O-phosphatidyltransferase, EC 2.7.8.8
   CDP-1,2-diisotetradecanoylglycerol (12-methyl-tridecanoyl, iso-C14) + L-serine -> CMP + H+ + Phosphatidylserine (12-methyl-tridecanoyl, iso-C14)  (cytoplasm)
   Genes: 272620.3.peg.2916
   MetaNetX MNXR28685

92. isotetradecanoyl-phosphatidylserine decarboxylase, EC 4.1.1.65
   H+ + Phosphatidylserine (12-methyl-tridecanoyl, iso-C14) -> CO2 + Phosphatidylethanolamine (12-methyl-tridecanoyl, iso-C14)  (cytoplasm)
   Genes: 272620.3.peg.4574
   MetaNetX MNXR28691

93. isopentadecanoyl-glycerol-3-phosphate O-acyltransferase, EC 2.3.1.15
   Glycerol 3-phosphate + H+ + fa3coa,Iso-C15:0 CoA Isopentadecanoyl-CoA -> 1-isopentadecanoyl-sn-glycerol 3-phosphate (13-methyl-tetradecanoyl, iso-C15) + CoA  (cytoplasm)
   Genes: (272620.3.peg.1105 and 272620.3.peg.3469) or 272620.3.peg.4447
   MetaNetX MNXR28665

94. isopentadecanoyl-1-acylglycerol-3-phosphate O-acyltransferase, EC 2.3.1.51
   1-isopentadecanoyl-sn-glycerol 3-phosphate (13-methyl-tetradecanoyl, iso-C15) + fa3coa,Iso-C15:0 CoA Isopentadecanoyl-CoA -> CoA + H+ + 1,2-diisopentadecanoyl-sn-glycerol 3-phosphate (13-methyl-tetradecanoyl, iso-C15)  (cytoplasm)
   Genes: 272620.3.peg.3440
   MetaNetX MNXR28674

95. isopentadecanoyl-phosphatidate cytidylyltransferase, EC 2.7.7.41
   CTP + H+ + 1,2-diisopentadecanoyl-sn-glycerol 3-phosphate (13-methyl-tetradecanoyl, iso-C15) -> CDP-1,2-diisopentadecanoylglycerol (13-methyl-tetradecanoyl, iso-C15) + Diphosphate  (cytoplasm)
   Genes: 272620.3.peg.192
   MetaNetX MNXR80504

96. isopentadecanoyl-CDPdiacylglycerolsn-glycerol-3-phosphate 3-phosphatidyltransferase, EC 2.7.8.5
   CDP-1,2-diisopentadecanoylglycerol (13-methyl-tetradecanoyl, iso-C15) + Glycerol 3-phosphate -> CMP + H+ + Phosphatidylglycerophosphate (13-methyltetradecanoyl, iso-C15)  (cytoplasm)
   Genes: 272620.3.peg.2422
   MetaNetX MNXR28719

97. isopentadecanoyl-Phosphatidylglycerophosphate phosphohydrolase, EC 3.1.3.27
   H2O + Phosphatidylglycerophosphate (13-methyltetradecanoyl, iso-C15) -> Phosphatidylglycerol (13-methyltetradecanoyl, iso-C15) + phosphate  (cytoplasm)
   Genes: 272620.3.peg.1298 or 272620.3.peg.374
   MetaNetX MNXR28725

98. isopentadecanoyl-CDPdiacylglycerol-serine O-phosphatidyltransferase, EC 2.7.8.8
   CDP-1,2-diisopentadecanoylglycerol (13-methyl-tetradecanoyl, iso-C15) + L-serine -> CMP + H+ + Phosphatidylserine (13-methyl-tetradecanoyl, iso-C15)  (cytoplasm)
   Genes: 272620.3.peg.2916
   MetaNetX MNXR28686

99. isopentadecanoyl-phosphatidylserine decarboxylase, EC 4.1.1.65
   H+ + Phosphatidylserine (13-methyl-tetradecanoyl, iso-C15) -> CO2 + Phosphatidylethanolamine (13-methyl-tetradecanoyl, iso-C15)  (cytoplasm)
   Genes: 272620.3.peg.4574
   MetaNetX MNXR28692

100. isohexadecanoyl-glycerol-3-phosphate O-acyltransferase, EC 2.3.1.15
   Glycerol 3-phosphate + H+ + fa6coa,Iso-C16:0 CoA Isohexadecanoyl-CoA -> 1-isohexadecanoyl-sn-glycerol 3-phosphate (14-methyl-pentadecanoyl, iso-C16) + CoA  (cytoplasm)
   Genes: (272620.3.peg.1105 and 272620.3.peg.3469) or 272620.3.peg.4447
   MetaNetX MNXR28667

101. isohexadecanoyl-1-acylglycerol-3-phosphate O-acyltransferase, EC 2.3.1.51
   1-isohexadecanoyl-sn-glycerol 3-phosphate (14-methyl-pentadecanoyl, iso-C16) + fa6coa,Iso-C16:0 CoA Isohexadecanoyl-CoA -> CoA + H+ + 1,2-diisohexadecanoyl-sn-glycerol 3-phosphate (14-methyl-pentadecanoyl, iso-C16)  (cytoplasm)
   Genes: 272620.3.peg.3440
   MetaNetX MNXR28676

102. isohexadecanoyl-phosphatidate cytidylyltransferase, EC 2.7.7.41
   CTP + H+ + 1,2-diisohexadecanoyl-sn-glycerol 3-phosphate (14-methyl-pentadecanoyl, iso-C16) -> CDP-1,2-diisohexadecanoylglycerol (14-methyl-pentadecanoyl, iso-C16) + Diphosphate  (cytoplasm)
   Genes: 272620.3.peg.192
   MetaNetX MNXR80506

103. isohexadecanoyl-CDPdiacylglycerolsn-glycerol-3-phosphate 3-phosphatidyltransferase, EC 2.7.8.5
   CDP-1,2-diisohexadecanoylglycerol (14-methyl-pentadecanoyl, iso-C16) + Glycerol 3-phosphate -> CMP + H+ + Phosphatidylglycerophosphate (14-methylpentadecanoyl, iso-C16)  (cytoplasm)
   Genes: 272620.3.peg.2422
   MetaNetX MNXR28721

104. isohexadecanoyl-Phosphatidylglycerophosphate phosphohydrolase, EC 3.1.3.27
   H2O + Phosphatidylglycerophosphate (14-methylpentadecanoyl, iso-C16) -> Phosphatidylglycerol (14-methylpentadecanoyl, iso-C16) + phosphate  (cytoplasm)
   Genes: 272620.3.peg.1298 or 272620.3.peg.374
   MetaNetX MNXR28727

105. isohexadecanoyl-CDPdiacylglycerol-serine O-phosphatidyltransferase, EC 2.7.8.8
   CDP-1,2-diisohexadecanoylglycerol (14-methyl-pentadecanoyl, iso-C16) + L-serine -> CMP + H+ + Phosphatidylserine (14-methyl-pentadecanoyl, iso-C16)  (cytoplasm)
   Genes: 272620.3.peg.2916
   MetaNetX MNXR28688

106. isohexadecanoyl-phosphatidylserine decarboxylase, EC 4.1.1.65
   H+ + Phosphatidylserine (14-methyl-pentadecanoyl, iso-C16) -> CO2 + Phosphatidylethanolamine (14-methyl-pentadecanoyl, iso-C16)  (cytoplasm)
   Genes: 272620.3.peg.4574
   MetaNetX MNXR28694

107. isoheptadecanoyl-glycerol-3-phosphate O-acyltransferase, EC 2.3.1.15
   Glycerol 3-phosphate + fa11coa, Iso-C17:0 CoA Isoheptadecanoyl-CoA -> 1-isoheptadecanoyl-sn-glycerol 3-phosphate (15-methyl-hexadecanoyl, iso-C17) + CoA  (cytoplasm)
   Genes: (272620.3.peg.1105 and 272620.3.peg.3469) or 272620.3.peg.4447
   MetaNetX MNXR28662

108. isoheptadecanoyl-1-acylglycerol-3-phosphate O-acyltransferase, EC 2.3.1.51
   1-isoheptadecanoyl-sn-glycerol 3-phosphate (15-methyl-hexadecanoyl, iso-C17) + fa11coa, Iso-C17:0 CoA Isoheptadecanoyl-CoA -> CoA + 1,2-diisoheptadecanoyl-sn-glycerol 3-phosphate (15-methyl-hexadecanoyl, iso-C17)  (cytoplasm)
   Genes: 272620.3.peg.3440
   MetaNetX MNXR28672

109. isoheptadecanoyl-phosphatidate cytidylyltransferase, EC 2.7.7.41
   CTP + H+ + 1,2-diisoheptadecanoyl-sn-glycerol 3-phosphate (15-methyl-hexadecanoyl, iso-C17) -> CDP-1,2-diisoheptadecanoylglycerol (15-methyl-hexadecanoyl, iso-C17) + Diphosphate  (cytoplasm)
   Genes: 272620.3.peg.192
   MetaNetX MNXR80501

110. isoheptadecanoyl-CDPdiacylglycerolsn-glycerol-3-phosphate 3-phosphatidyltransferase, EC 2.7.8.5
   CDP-1,2-diisoheptadecanoylglycerol (15-methyl-hexadecanoyl, iso-C17) + Glycerol 3-phosphate -> CMP + H+ + Phosphatidylglycerophosphate (15-methyl-hexadecanoyl, iso-C17)  (cytoplasm)
   Genes: 272620.3.peg.2422
   MetaNetX MNXR28716

111. isoheptadecanoyl-Phosphatidylglycerophosphate phosphohydrolase, EC 3.1.3.27
   H2O + Phosphatidylglycerophosphate (15-methyl-hexadecanoyl, iso-C17) -> Phosphatidylglycerol (15-methyl-hexadecanoyl, iso-C17) + phosphate  (cytoplasm)
   Genes: 272620.3.peg.1298 or 272620.3.peg.374
   MetaNetX MNXR28722

112. isoheptadecanoyl-CDPdiacylglycerol-serine O-phosphatidyltransferase, EC 2.7.8.8
   CDP-1,2-diisoheptadecanoylglycerol (15-methyl-hexadecanoyl, iso-C17) + L-serine -> CMP + H+ + Phosphatidylserine (15-methyl-hexadecanoyl, iso-C17)  (cytoplasm)
   Genes: 272620.3.peg.2916
   MetaNetX MNXR28683

113. isoheptadecanoyl-phosphatidylserine decarboxylase, EC 4.1.1.65
   H+ + Phosphatidylserine (15-methyl-hexadecanoyl, iso-C17) -> CO2 + Phosphatidylethanolamine (15-methyl-hexadecanoyl, iso-C17)  (cytoplasm)
   Genes: 272620.3.peg.4574
   MetaNetX MNXR28689

114. glycerol-3-phosphate dehydrogenase (NADP), EC 1.1.1.94
   Glycerol 3-phosphate + NADP+ -> Dihydroxyacetone phosphate + H+ + NADPH  (cytoplasm)
   Genes: 272620.3.peg.3992
   Rhea 11099; KEGG R00844; MetaNetX MNXR99877